Nicotinate and nicotinamide metabolism in an organism or community that the file does not name
Subsystem of Model Exported from COBRA Toolbox (emilpaulitz/PCM), a genome-scale metabolic model of an organism or community that the file does not name. It holds 12 reactions and 2 genes.

reaction | equation | compartment | EC | gene rule | PMID
L-aspartate:oxygen oxidoreductase | O2, oxygen + Aspartate => Hydrogen peroxide + iminoaspartate | chloroplast | 1.4.3.16 | ATws_4_5G22510 | -
NADPH:NAD+ oxidoreductase | NAD+ + NADPH <=> NADH + NADP+ | chloroplast | 1.6.1.1, 1.6.1.2, 1.6.1.3 | - | -
NAD+ phosphohydrolase | H2O, water + NAD+ => Adenosine 5-monophosphate + 2 H+, proton + Nicotinamide D-ribonucleotide | chloroplast | 3.6.1.22, 3.6.1.9 | At5g20070 | -
nicotinamide amidohydrolase | H2O, water + H+, proton + Nicotinamide => Ammonia + Nicotinate | chloroplast | 3.5.1.19 | - | -
5-phospho-alpha-D-ribose 1-diphosphate:nicotinate ligase (ADP, diphosphate-forming) | H2O, water + Adenosine 5-triphosphate + 5-Phosphoribosyl 1-pyrophosphate + Nicotinate => Adenosine 5-diphosphate + Orthophosphate + Diphosphate, Pyrophosphate + H+, proton + Nicotinic acid ribonucleotide | chloroplast | 6.3.4.21 | - | -
ATP:nicotinamide-nucleotide adenylyltransferase | Adenosine 5-triphosphate + H+, proton + Nicotinamide D-ribonucleotide => NAD+ + Diphosphate, Pyrophosphate | chloroplast | 2.7.7.1, 2.7.7.18 | - | -
ATP:nicotinamide-nucleotide adenylyltransferase | Adenosine 5-triphosphate + H+, proton + Nicotinic acid ribonucleotide => Diphosphate, Pyrophosphate + Deamino-NAD+ | chloroplast | 2.7.7.1, 2.7.7.18 | - | -
deamino-NAD+ nucleotidohydrolase | H2O, water + Deamino-NAD+ => Adenosine 5-monophosphate + 2 H+, proton + Nicotinic acid ribonucleotide | chloroplast | 3.6.1.22, 3.6.1.9 | At5g20070 | -
deamido-NAD+:ammonia ligase (AMP-forming) | Adenosine 5-triphosphate + Ammonia + Deamino-NAD+ => NAD+ + Diphosphate, Pyrophosphate + Adenosine 5-monophosphate + H+, proton | chloroplast | 6.3.1.5, 6.3.5.1 | - | -
deamido-NAD+:L-glutamine amido-ligase (AMP-forming) | H2O, water + Adenosine 5-triphosphate + Glutamine + Deamino-NAD+ => NAD+ + Diphosphate, Pyrophosphate + Adenosine 5-monophosphate + Glutamate + H+, proton | chloroplast | 6.3.5.1 | - | -
NADP+ 2'-phosphohydrolase | H2O, water + NADP+ => NAD+ + Orthophosphate | chloroplast | 3.1.3.108 | - | -
succinate-semialdehyde:NAD+ oxidoreductase | H2O, water + NAD+ + Succinate semialdehyde => NADH + H+, proton + Succinate | chloroplast | 1.2.1.16, 1.2.1.24 | - | -